28116.7 (emmamglass/PATHGENN): Tryptophan metabolism
Organism: Bacteroides ovatus
7 reactions and 6 genes.
The model file names no subsystems; reactions are grouped by the subsystem or pathway that their identifiers have in BiGG, VMH, KEGG or MetaCyc, so a group may be only a fragment of its pathway.
Identifiers like roo:G5S37_31135 are KEGG genes, often of other species, which seem to stand in for this genome's matching genes.

1. Arylformamidase (rxn34212_c), EC 3.5.1.9
   N-Formylkynurenine + H2O ⇌ L-Kynurenine + Formate + H+  (cytosol)
   Genes: roo:G5S37_31135

2. Aryl-formylamine amidohydrolase (rxn03362_c), EC 3.5.1.9
   5-Hydroxy-N-formylkynurenine + H2O ⇌ 5-Hydroxykynurenine + Formate + H+  (cytosol)
   Genes: roo:G5S37_31135

3. N-Formylanthranilate amidohydrolase (rxn00729_c), EC 3.5.1.9
   Formylanthranilate + H2O ⇌ Anthranilate + Formate + H+  (cytosol)
   Genes: roo:G5S37_31135

4. Indole Acetamide Hydrolase (rxn38702_c), EC 3.5.1.4
   Indole-3-acetamide + H2O → Indoleacetate + NH3  (cytosol)
   Genes: vei:Veis_0353 or lagg:B0E33_10030

5. L-Tryptophan Indole-Lyase (Deaminating; Pyruvate-Forming) (rxn00473_c), EC 4.1.99.1
   L-Tryptophan + H2O ⇌ indol + NH3 + Pyruvate  (cytosol)
   Genes: boa:Bovatus_01573

6. Hydorogen-peroxide:hydrogen-peroxide oxidoreductase (rxn11962_c), EC 1.11.1.21, 1.11.1.6
   2 3-Hydroxyanthranilate + 4 O2 → 2 O2- + Cinnavalininate + 2 H2O2 + 2 H+  (cytosol)
   Genes: boa:Bovatus_02026

7. Acetyl-CoA:aralkylamine N-acetyltransferase (rxn02084_c), EC 2.3.1.87
   Serotonin + Acetyl-CoA → N-Acetylserotonin + CoA + H+  (cytosol)
   Genes: hao:PCC7418_3859

Genes: roo:G5S37_31135, vei:Veis_0353, lagg:B0E33_10030, boa:Bovatus_01573, boa:Bovatus_02026, hao:PCC7418_3859